Vitamin B6 metabolism in Faecalibacterium sp. CAG:82
Subsystem of 1262898.0 (lanl/friendlyNets), a genome-scale metabolic model of Faecalibacterium sp. CAG:82. It holds 5 reactions and 3 genes.
The model file names no subsystems; reactions are grouped by the subsystem or pathway that their identifiers have in BiGG, VMH, KEGG or MetaCyc, so a group may be only a fragment of its pathway.

- Pyridoxal + ATP => Pyridoxal phosphate + ADP + H+ in the cytosol. ATP:pyridoxal 5'-phosphotransferase (EC 2.7.1.35), encoded by CDC30687.1.
- 4-(Phosphonooxy)-threonine + H2O => 4-Hydroxy-L-threonine + Phosphate in the cytosol. O-Phospho-4-hydroxy-L-threonine phospho-lyase (adding water) (EC 4.2.3.1), encoded by CDC27739.1.
- Pyridoxol + ATP => Pyridoxine phosphate + ADP + H+ in the cytosol. ATP:pyridoxine 5'-phosphotransferase (EC 2.7.1.-, 2.7.1.35), encoded by CDC30687.1.
- PM + ATP => Pyridoxamine phosphate + ADP + H+ in the cytosol. ATP:pyridoxal 5'-phosphotransferase (EC 2.7.1.35), encoded by CDC30687.1.
- 2-Oxoglutarate + 4-(Phosphonooxy)-threonine <=> 2-Oxo-3-hydroxy-4-phosphobutanoate + L-Glutamate in the cytosol. O-Phospho-4-hydroxy-L-threonine:2-oxoglutarate aminotransferase (EC 2.6.1.52), encoded by CDC28888.1.

Genes: CDC30687.1, CDC27739.1, CDC28888.1